Arginine and proline metabolism in Candidatus Gastranaerophilales bacterium HUM_20
Subsystem of 1916232.0 (lanl/friendlyNets), a genome-scale metabolic model of Candidatus Gastranaerophilales bacterium HUM_20. It holds 12 reactions and 6 genes.
The model file names no subsystems; reactions are grouped by the subsystem or pathway that their identifiers have in BiGG, VMH, KEGG or MetaCyc, so a group may be only a fragment of its pathway.

reaction | equation | compartment | EC | gene rule | PMID
rxn00179_c0: ATP:L-glutamate 5-phosphotransferase | L-Glutamate + ATP → L-Glutamyl 5-phosphate + ADP | cytosol | 2.7.2.11 | DAB24856.1 | -
rxn02373_c0: L-glutamate-5-semialdehyde:NADP+ 5-oxidoreductase (phosphorylating) | NADPH + H+ + L-Glutamyl 5-phosphate → L-Glutamate5-semialdehyde + NADP + Phosphate | cytosol | 1.2.1.41 | DAB24855.1 | -
rxn02374_c0: L-glutamate 5-semialdehyde dehydratase (spontaneous) | L-Glutamate5-semialdehyde → H2O + H+ + 1-Pyrroline-5-carboxylate | cytosol | - | - | -
rxn00931_c0: L-Proline:NADP+ 5-oxidoreductase | NADP + L-Proline ⇌ 1-Pyrroline-5-carboxylate + NADPH + 2 H+ | cytosol | 1.5.1.2 | DAB20575.1 | -
rxn00929_c0: L-Proline:NAD+ 5-oxidoreductase | NAD + L-Proline ⇌ NADH + 2 H+ + 1-Pyrroline-5-carboxylate | cytosol | 1.5.1.2 | DAB20575.1 | -
rxn00467_c0: L-Ornithine:2-oxo-acid aminotransferase | L-Glutamate + L-Glutamate5-semialdehyde → 2-Oxoglutarate + Ornithine | cytosol | 2.6.1.13 | - | -
rxn00470_c0: L-ornithine carboxy-lyase (putrescine-forming) | Ornithine + H+ → Putrescine + CO2 | cytosol | 4.1.1.17 | DAB22100.1 | -
rxn15947_c0: carboxyspermidine:NADP+ oxidoreductase | NADPH + H+ + Putrescine + L-Aspartate4-semialdehyde → H2O + NADP + (2S)-2-amino-5-[(3-aminopropyl)amino]pentanoate | cytosol | 1.5.1.-, 1.5.1.43 | - | -
rxn15949_c0: carboxyspermidine carboxy-lyase (spermidine-forming) | (2S)-2-amino-5-[(3-aminopropyl)amino]pentanoate + H+ → CO2 + Spermidine | cytosol | 4.1.1.-, 4.1.1.96 | - | -
rxn00405_c0: L-arginine carboxy-lyase (agmatine-forming) | L-Arginine + H+ → Agmatine + CO2 | cytosol | 4.1.1.19 | DAB22100.1 | -
rxn00858_c0: Agmatine amidinohydrolase | H2O + Agmatine → Urea + Putrescine | cytosol | 3.5.3.11 | DAB24933.1 | -
rxn00394_c0: L-Arginine amidinohydrolase | H2O + L-Arginine → Urea + Ornithine | cytosol | 3.5.3.1 | DAB19917.1 | -

Genes: DAB24856.1, DAB22100.1, DAB19917.1, DAB20575.1, DAB24933.1, DAB24855.1